Reactions with no subsystem in Ruminococcus bromii (part 2 of 2)
Subsystem of . (ModelSEED/MicrobiomeNotebooks), a genome-scale metabolic model of Ruminococcus bromii. It holds 187 reactions and 165 genes.

reaction | equation | compartment | EC | gene rule | PMID
rxn10195_c0: Teichoic acid (glucose substituted) export | Prenol-45n teichoic acid-glucose substituted + Peptidoglycan polymer (n-1 subunits) <-> H+ + Undecaprenylphosphate + glycerol teichoic acid (n=45), linked, glucose substituted | cytosol | 3.6.3.40 | (GDHELL_02090 or GDHELL_09640) and GDHELL_09645 | -
rxn10194_c0: Teichoic acid (unsubstituted) export | Prenol-45n teichoic acid + Peptidoglycan polymer (n-1 subunits) <-> H+ + Undecaprenylphosphate + glycerol teichoic acid (n=45), linked, unsubstituted | cytosol | 3.6.3.40 | (GDHELL_02090 or GDHELL_09640) and GDHELL_09645 | -
rxn10196_c0: Teichoic acid (D-alanine substituted) export | Prenol-45n teichoic acid-alanine substituted + Peptidoglycan polymer (n-1 subunits) <-> H+ + Undecaprenylphosphate + glycerol teichoic acid (n=45), linked, D-ala substituted | cytosol | 3.6.3.40 | (GDHELL_02090 or GDHELL_09640) and GDHELL_09645 | -
rxn05251_c0: FACOAL170(anteiso) | ATP + CoA + fa12 -> PPi + AMP + fa12coa | cytosol | 6.2.1.3 | GDHELL_03010 or GDHELL_04060 | -
rxn10215_c0: anteisoheptadecanoyl-1-acylglycerol-3-phosphate O-acyltransferase | fa12coa + 1-anteisoheptadecanoyl-sn-glycerol 3-phosphate -> CoA + H+ + 1,2-dianteisoheptadecanoyl-sn-glycerol 3-phosphate | cytosol | 2.3.1.51 | GDHELL_03745 | -
rxn05430_c0: 14-methyl-3-oxo-pentadecanoyl-ACP:NADP+ oxidoreductase | NADPH + H+ + 14-methyl-3-oxo-pentadecanoyl-ACP <-> NADP + 14-methyl-3-hydroxy-pentadecanoyl-ACP | cytosol | 1.1.1.0 | GDHELL_04445 | -
rxn09176_c0: polyphosphate kinase | ATP + Phosphate <-> ADP + PPi | cytosol | 2.7.4.1 | GDHELL_05605 | -
rxn05364_c0: 6-methyl-3-oxo-octanoyl-ACP:NADP+ oxidoreductase | NADPH + H+ + 6-methyl-3-oxo-octanoyl-ACP <-> NADP + 6-methyl-3-hydroxy-octanoyl-ACP | cytosol | 1.1.1.0 | GDHELL_04445 | -
rxn08073_c0: N-Acetyl-D-glucosamine(anhydrous)N-Acetylmuramyl-tripeptide amidase | H2O + N-Acetyl-D-glucosamine(anhydrous)N-Acetylmuramyl-tripeptide <-> L-alanine-D-glutamate-meso-2,6-diaminoheptanedioate + N-Acetyl-D-glucosamine(anhydrous)N-Acetylmuramic acid | cytosol | - | GDHELL_01705 or GDHELL_02865 or GDHELL_03220 or GDHELL_08430 | -
rxn08123_c0: anhydrous-N-Acetylmuramyl-tripeptide amidase | H2O + 1,6-anhydrous-N-Acetylmuramyl-tripeptide <-> L-alanine-D-glutamate-meso-2,6-diaminoheptanedioate + 1,6-anhydrous-N-Acetylmuramate | cytosol | - | GDHELL_01705 or GDHELL_02865 or GDHELL_03220 or GDHELL_08430 | -
rxn08124_c0: anhydrous-N-Acetylmuramyl-tetrapeptide amidase | H2O + 1,6-anhydrous-N-Acetylmuramyl-tetrapeptide <-> L-alanine-D-glutamate-meso-2,6-diaminoheptanedioate-D-alanine + 1,6-anhydrous-N-Acetylmuramate | cytosol | - | GDHELL_01705 or GDHELL_02865 or GDHELL_03220 or GDHELL_08430 | -
rxn08076_c0: N-Acetyl-D-glucosamine(anhydrous)N-Acetylmuramyl-tetrapeptide amidase | H2O + N-Acetyl-D-glucosamine(anhydrous)N-Acetylmuramyl-tetrapeptide <-> L-alanine-D-glutamate-meso-2,6-diaminoheptanedioate-D-alanine + N-Acetyl-D-glucosamine(anhydrous)N-Acetylmuramic acid | cytosol | - | GDHELL_01705 or GDHELL_02865 or GDHELL_03220 or GDHELL_08430 | -
rxn05376_c0: 12-methyl-3-oxo-tetra-decanoyl-ACP:NADP+ oxidoreductase | NADPH + H+ + 12-methyl-3-oxo-tetra-decanoyl-ACP <-> NADP + 12-methyl-3-hydroxy-tetra-decanoyl-ACP | cytosol | 1.1.1.0 | GDHELL_04445 | -
rxn10258_c0: isohexadecanoyl-Diacylglycerol kinase | ATP + 1,2-Diisohexadecanoyl-sn-glycerol -> ADP + 1,2-diisohexadecanoyl-sn-glycerol 3-phosphate | cytosol | 2.7.1.107 | GDHELL_04640 | -
rxn08299_c0: diacylglycerol kinase (n-C18:0) | ATP + 1,2-Diacyl-sn-glycerol dioctadecanoyl -> ADP + 1,2-dioctadecanoyl-sn-glycerol 3-phosphate | cytosol | 2.7.1.107 | GDHELL_04640 | -
rxn05380_c0: 14-methyl-3-oxo-hexa-decanoyl-ACP:NADP+ oxidoreductase | NADPH + H+ + 14-methyl-3-oxo-hexa-decanoyl-ACP <-> NADP + 14-methyl-3-hydroxy-hexa-decanoyl-ACP | cytosol | 1.1.1.0 | GDHELL_04445 | -
rxn05381_c0: 14-methyl-3-hydroxy-hexa-decanoyl-ACP hydro-lyase | 14-methyl-3-hydroxy-hexa-decanoyl-ACP <-> H2O + 14-methyl-trans-hexa-dec-2-enoyl-ACP | cytosol | 4.2.1.0 | GDHELL_03765 or GDHELL_04430 | -
rxn00137_c0: Adenosine 3',5'-bisphosphate 3'-phosphohydrolase | H2O + Adenosine 3-5-bisphosphate -> Phosphate + AMP | cytosol | 3.1.3.7 | GDHELL_05895 | -
rxn00066_c0: NADH:hydrogen-peroxide oxidoreductase | NADH + H2O2 + H+ -> 2 H2O + NAD | cytosol | 1.11.1.1 | GDHELL_04000 | -
rxn09450_c0: fatty-acid--CoA ligase (hexadecenoate), peroxisomal | ATP + CoA + hexadecenoate -> PPi + AMP + Hexadecenoyl-CoA | cytosol | - | GDHELL_03010 or GDHELL_04060 | -
rxn05397_c0: 11-methyl-3-oxo-dodecanoyl-ACP:NADP+ oxidoreductase | NADPH + H+ + 11-methyl-3-oxo-dodecanoyl-ACP <-> NADP + 11-methyl-3-hydroxy-dodecanoyl-ACP | cytosol | 1.1.1.0 | GDHELL_04445 | -
rxn05398_c0: 11-methyl-3-hydroxy-dodecanoyl-ACP hydro-lyase | 11-methyl-3-hydroxy-dodecanoyl-ACP <-> H2O + 11-methyl-trans-dodec-2-enoyl-ACP | cytosol | 4.2.1.0 | GDHELL_03765 or GDHELL_04430 | -
rxn05405_c0: 15-methyl-3-oxo-hexa-decanoyl-ACP:NADP+ oxidoreductase | NADPH + H+ + 15-methyl-3-oxo-hexa-decanoyl-ACP <-> NADP + 15-methyl-3-hydroxy-hexa-decanoyl-ACP | cytosol | 1.1.1.0 | GDHELL_04445 | -
rxn05406_c0: 15-methyl-3-hydroxy-hexa-decanoyl-ACP hydro-lyase | 15-methyl-3-hydroxy-hexa-decanoyl-ACP <-> H2O + 15-methyl-trans-hexa-dec-2-enoyl-ACP | cytosol | 4.2.1.0 | GDHELL_03765 or GDHELL_04430 | -
rxn08089_c0: 1-octadec-7-enoyl-sn-glycerol 3-phosphate O-acyltransferase (n-C18:1) | H+ + Octadecenoyl-ACP + 1-octadec-11-enoyl-sn-glycerol 3-phosphate -> ACP + 1,2-dioctadec-11-enoyl-sn-glycerol 3-phosphate | cytosol | 2.3.1.51 | GDHELL_03745 or GDHELL_00410 | -
rxn10253_c0: isoheptadecanoyl-Diacylglycerol kinase | ATP + 1,2-Diisoheptadecanoyl-sn-glycerol <-> ADP + 1,2-diisoheptadecanoyl-sn-glycerol 3-phosphate | cytosol | 2.7.1.107 | GDHELL_04640 | -
rxn10220_c0: isoheptadecanoyl-phosphatidate cytidylyltransferase | CTP + 1,2-diisoheptadecanoyl-sn-glycerol 3-phosphate -> PPi + H+ + CDP-1,2-diisoheptadecanoylglycerol | cytosol | 2.7.7.41 | GDHELL_01995 | -
rxn10259_c0: isoheptadecanoyl-CDPdiacylglycerol:sn-glycerol-3-phosphate 3-phosphatidyltransferase | Glycerol-3-phosphate + CDP-1,2-diisoheptadecanoylglycerol <-> CMP + Diisoheptadecanoylphosphatidylglycerophosphate | cytosol | 2.7.8.5 | GDHELL_02900 or GDHELL_07445 | -
rxn07979_c0: 3-hydroxyacyl-[acyl-carrier-protein] dehydratase (n-C18:0) | R-3-Hydroxyoctadecanoyl-acyl-carrierprotein- <-> H2O + trans-octadec-2-enoyl-[acyl-carrier protein] | cytosol | 4.2.1.61 | GDHELL_03765 or GDHELL_04430 | -
rxn08396_c0: enoyl-[acyl-carrier-protein] reductase (NADH) (n-C18:0) | NADH + H+ + trans-octadec-2-enoyl-[acyl-carrier protein] <-> NAD + Octadecanoyl-ACP | cytosol | 1.3.1.9 | GDHELL_04455 | -
rxn08088_c0: 1-octadecanoyl-sn-glycerol 3-phosphate O-acyltransferase (n-C18:0) | 2 H+ + Octadecanoyl-ACP + 1-octadecanoyl-sn-glycerol 3-phosphate -> ACP + 1,2-dioctadecanoyl-sn-glycerol 3-phosphate | cytosol | 2.3.1.51 | GDHELL_03745 | -
rxn02187_c0: 2-Acetolactate methylmutase | ALCTT <-> 2-Oxo-3-hydroxyisovalerate | cytosol | 5.4.99.3 | GDHELL_08080 | -
rxn05460_c0: 3-Oxooctodecanoyl-ACP:malonyl-[acyl-carrier-protein] C-acyltransferase (decarboxylating) | hexadecanoyl-acp + Malonyl-acyl-carrierprotein- -> CO2 + ACP + 3-Oxooctodecanoyl-ACP | cytosol | 2.3.1.0 | GDHELL_03755 or GDHELL_04055 or GDHELL_04440 | -
rxn05461_c0: 3-Hydroxyoctodecanoyl-ACP:NADP+ oxidoreductase | NADPH + H+ + 3-Oxooctodecanoyl-ACP <-> NADP + 3-Hydroxyoctodecanoyl-ACP | cytosol | 1.1.1.0 | GDHELL_04445 or GDHELL_04445 | -
rxn05462_c0: trans-Octodec-2-enoyl-ACP hydro-lyase | 3-Hydroxyoctodecanoyl-ACP <-> H2O + trans-Octodec-2-enoyl-ACP | cytosol | 4.2.1.0 | GDHELL_03765 or GDHELL_04430 | -
rxn08793_c0: L-Lactate dehydrogenase (menaquinone) | L-Lactate + Menaquinone 8 -> Pyruvate + Menaquinol 8 | cytosol | 1.1.2.3 | GDHELL_04820 | -
rxn05393_c0: 9-methyl-3-oxo-decanoyl-ACP:NADP+ oxidoreductase | NADPH + H+ + 9-methyl-3-oxo-decanoyl-ACP <-> NADP + 9-methyl-3-hydroxy-decanoyl-ACP | cytosol | 1.1.1.0 | GDHELL_04445 | -
rxn05294_c0: DNA synthesis | 0.516638 dATP + 0.516638 dCTP + 0.516638 dGTP + 0.516638 TTP -> DNA + 2.06655 PPi | cytosol | - | GDHELL_02475 and GDHELL_03170 and (GDHELL_02355 or GDHELL_02450) and GDHELL_06140 and GDHELL_01975 and GDHELL_06105 and GDHELL_08680 and GDHELL_06145 and GDHELL_03405 and GDHELL_02605 and GDHELL_06115 and GDHELL_09410 and GDHELL_00345 and GDHELL_09895 and GDHELL_00450 and GDHELL_03170 and GDHELL_08675 | -
rxn05247_c0: FACOAL140(ISO) | ATP + CoA + fa1 -> PPi + AMP + fa1coa | cytosol | 6.2.1.3 | GDHELL_03010 or GDHELL_04060 | -
rxn10216_c0: isotetradecanoyl-1-acylglycerol-3-phosphate O-acyltransferase | fa1coa + 1-isotetradecanoyl-sn-glycerol 3-phosphate -> CoA + H+ + 1,2-diisotetradecanoyl-sn-glycerol 3-phosphate | cytosol | 2.3.1.51 | GDHELL_03745 | -
rxn10222_c0: isotetradecanoyl-phosphatidate cytidylyltransferase | CTP + 1,2-diisotetradecanoyl-sn-glycerol 3-phosphate -> PPi + H+ + CDP-1,2-diisotetradecanoylglycerol | cytosol | 2.7.7.41 | GDHELL_01995 | -
rxn10261_c0: isotetradecanoyl-CDPdiacylglycerol:sn-glycerol-3-phosphate 3-phosphatidyltransferase | Glycerol-3-phosphate + CDP-1,2-diisotetradecanoylglycerol <-> CMP + Diisotetradecanoylphosphatidylglycerophosphate | cytosol | 2.7.8.5 | GDHELL_02900 or GDHELL_07445 | -
rxn10255_c0: isotetradecanoyl-Diacylglycerol kinase | ATP + 1,2-Diisotetradecanoyl-sn-glycerol <-> ADP + 1,2-diisotetradecanoyl-sn-glycerol 3-phosphate | cytosol | 2.7.1.107 | GDHELL_04640 | -
rxn05252_c0: FACOAL170(ISO) | ATP + CoA + fa11 -> PPi + AMP + fa11coa | cytosol | 6.2.1.3 | GDHELL_03010 or GDHELL_04060 | -
rxn10214_c0: isoheptadecanoyl-1-acylglycerol-3-phosphate O-acyltransferase | fa11coa + 1-isoheptadecanoyl-sn-glycerol 3-phosphate -> CoA + H+ + 1,2-diisoheptadecanoyl-sn-glycerol 3-phosphate | cytosol | 2.3.1.51 | GDHELL_03745 | -
rxn00558_c0: D-glucose-6-phosphate aldose-ketose-isomerase | D-glucose-6-phosphate <-> D-fructose-6-phosphate | cytosol | 5.3.1.9 | GDHELL_08875 | -
rxn05249_c0: FACOAL150(ISO) | ATP + CoA + fa3 -> PPi + AMP + fa3coa | cytosol | 6.2.1.3 | GDHELL_03010 or GDHELL_04060 | -
rxn10217_c0: isopentadecanoyl-1-acylglycerol-3-phosphate O-acyltransferase | fa3coa + 1-isopentadecanoyl-sn-glycerol 3-phosphate -> CoA + H+ + 1,2-diisopentadecanoyl-sn-glycerol 3-phosphate | cytosol | 2.3.1.51 | GDHELL_03745 | -
rxn08898_c0: murein D,D-endopeptidase (murein4px4px4p) (periplasm) | H2O + three disacharide linked murein units (tetrapeptide crosslinked tetrapeptide (A2pm->D-ala) & tetrapeptide corsslinked tetrapeptide (A2pm->D-ala)) (middle of chain) <-> three disacharide linked murein units (tetrapeptide crosslinked tetrapeptide (A2pm->D-ala), one uncrosslinked tetrapaptide) (middle of chain) | cytosol | - | GDHELL_03185 or GDHELL_08695 or GDHELL_08870 or GDHELL_09990 | -
rxn08294_c0: diacylglycerol kinase (n-C12:0) | ATP + 1,2-Diacyl-sn-glycerol didodecanoyl -> ADP + 1,2-didodecanoyl-sn-glycerol 3-phosphate | cytosol | 2.7.1.107 | GDHELL_04640 | -
rxn05414_c0: 6-methyl-3-oxo-heptanoyl-ACP:NADP+ oxidoreductase | NADPH + H+ + 6-methyl-3-oxo-heptanoyl-ACP <-> NADP + 6-methyl-3-hydroxy-heptanoyl-ACP | cytosol | 1.1.1.0 | GDHELL_04445 | -
rxn08549_c0: glycerol-3-phosphate acyltransferase (C16:0) | 2 H+ + Glycerol-3-phosphate + Palmitoyl-ACP -> ACP + 1-hexadecanoyl-sn-glycerol 3-phosphate | cytosol | 2.3.1.15 | GDHELL_03750 or GDHELL_05350 | -
rxn08086_c0: 1-hexadecanoyl-sn-glycerol 3-phosphate O-acyltransferase (n-C16:0) | H+ + Palmitoyl-ACP + 1-hexadecanoyl-sn-glycerol 3-phosphate -> ACP + 1,2-dihexadecanoyl-sn-glycerol 3-phosphate | cytosol | 2.3.1.51 | GDHELL_03745 | -
rxn10211_c0: palmitoyl-1-acylglycerol-3-phosphate O-acyltransferase | Palmitoyl-CoA + 1-hexadecanoyl-sn-glycerol 3-phosphate -> CoA + 1,2-dihexadecanoyl-sn-glycerol 3-phosphate | cytosol | 2.3.1.51 | GDHELL_03745 | -
rxn10199_c0: Peptidoglycan subunit synthesis | Undecaprenyl-diphospho-N-acetylmuramoyl--N-acetylglucosamine-L-ala-D-glu-meso-2-6-diaminopimeloyl-D-ala-D-ala + Peptidoglycan polymer (n-1 subunits) <-> Bactoprenyl diphosphate + Peptidoglycan polymer (n subunits) | cytosol | - | GDHELL_04465 | -
rxn05295_c0: mRNA synthesis | 0.400316 CTP + 0.645033 GTP + 0.432248 UTP + 0.524271 ATP -> mRNA + 2.00187 PPi | cytosol | - | GDHELL_03165 and (GDHELL_04800 or GDHELL_04805) and GDHELL_06155 and GDHELL_02460 and GDHELL_05870 and GDHELL_07325 | -
rxn08942_c0: Maltodextrin phosphorylase (maltohexaose) | Phosphate + Maltohexaose <-> Glucose-1-phosphate + Maltopentaose | cytosol | - | GDHELL_05810 | -
rxn08941_c0: Maltodextrin phosphorylase (maltopentaose) | Phosphate + Maltopentaose <-> Glucose-1-phosphate + Maltotetraose | cytosol | - | GDHELL_05810 | -
rxn05740_c0: 1,4-alpha-glucan-branching enzyme | Phosphate + Glycogen <-> Glucose-1-phosphate + glycogen(n-1) | cytosol | - | GDHELL_05810 | -
rxn08615_c0: glycogen synthase (ADPGlc) | ADPglucose + glycogen(n-1) <-> ADP + Glycogen | cytosol | 2.4.1.21 | GDHELL_04105 | -
rxn07977_c0: 3-hydroxyacyl-[acyl-carrier-protein] dehydratase (n-C14:1) | (R)-3-hydroxy-cis-myristol-7-eoyl-[acyl-carrier protein] <-> H2O + trans-3-cis-7-myristoleoyl-[acyl-carrier protein] | cytosol | 4.2.1.61 | GDHELL_03765 or GDHELL_04430 | -
rxn05368_c0: 8-methyl-3-oxo-decanoyl-ACP:NADP+ oxidoreductase | NADPH + H+ + 8-methyl-3-oxo-decanoyl-ACP <-> NADP + 8-methyl-3-hydroxy-decanoyl-ACP | cytosol | 1.1.1.0 | GDHELL_04445 | -
rxn05360_c0: 4-methyl-3-oxo-hexanoyl-ACP:NADP+ oxidoreductase | NADPH + H+ + 4-methyl-3-oxo-hexanoyl-ACP <-> NADP + 4-methyl-3-hydroxy-hexanoyl-ACP | cytosol | 1.1.1.0 | GDHELL_04445 | -
rxn05361_c0: 4-methyl-3-hydroxy-hexanoyl-ACP hydro-lyase | 4-methyl-3-hydroxy-hexanoyl-ACP <-> H2O + 4-methyl-trans-hex-2-enoyl-ACP | cytosol | 4.2.1.0 | GDHELL_03765 or GDHELL_04430 | -
rxn05372_c0: 10-methyl-3-oxo-dodecanoyl-ACP:NADP+ oxidoreductase | NADPH + H+ + 10-methyl-3-oxo-dodecanoyl-ACP <-> NADP + 10-methyl-3-hydroxy-dodecanoyl-ACP | cytosol | 1.1.1.0 | GDHELL_04445 | -
rxn05373_c0: 10-methyl-3-hydroxy-dodecanoyl-ACP hydro-lyase | 10-methyl-3-hydroxy-dodecanoyl-ACP <-> H2O + 10-methyl-trans-dodec-2-enoyl-ACP | cytosol | 4.2.1.0 | GDHELL_03765 or GDHELL_04430 | -
rxn05426_c0: 12-methyl-3-oxo-tridecanoyl-ACP:NADP+ oxidoreductase | NADPH + H+ + 12-methyl-3-oxo-tridecanoyl-ACP <-> NADP + 12-methyl-3-hydroxy-tridecanoyl-ACP | cytosol | 1.1.1.0 | GDHELL_04445 | -
rxn00104_c0: polyphosphate kinase | ATP + PPi + H+ <-> ADP + Triphosphate | cytosol | 2.7.4.1 | GDHELL_05605 | -
rxn10052_c0: adenylate kinase (Inorganic triphosphate) | AMP + Triphosphate <-> ADP + PPi | cytosol | - | GDHELL_07285 | -
rxn42230_c0: [c0] | 2 ATP + Reduced-Flavoproteins + 2 Cbi(II) <-> 3 H+ + 2 Triphosphate + 2 Adenosyl cobinamide + Oxidized-Flavoproteins | cytosol | 2.5.1.17 | GDHELL_07170 | -
rxn09448_c0: fatty-acid--CoA ligase (octadecenoate) | ATP + CoA + octadecenoate -> PPi + AMP + Octadecenoyl-CoA | cytosol | - | GDHELL_03010 or GDHELL_04060 | -
rxn09014_c0: Nucleoside triphosphate pyrophosphorylase (dttp) | H2O + TTP -> PPi + 2 H+ + dTMP | cytosol | 3.6.1.- | GDHELL_02610 | -
rxn08295_c0: diacylglycerol kinase (n-C14:0) | ATP + 1,2-Diacyl-sn-glycerol ditetradecanoyl -> ADP + 1,2-ditetradecanoyl-sn-glycerol 3-phosphate | cytosol | 2.7.1.107 | GDHELL_04640 | -
rxn08129_c0: Amylomaltase (maltohexaose) | Maltose + Maltohexaose <-> D-Glucose + Maltoheptaose | cytosol | 2.4.1.25 | GDHELL_05805 | -
rxn08298_c0: diacylglycerol kinase (n-C16:1) | ATP + 1,2-Diacyl-sn-glycerol dihexadec-9-enoyl -> ADP + 1,2-dihexadec-9-enoyl-sn-glycerol 3-phosphate | cytosol | 2.7.1.107 | GDHELL_04640 | -
rxn14061_c0: trans,trans,cis-geranylgeranyl-diphosphate:isopentenyl-diphosphategeranylgeranylcistransferase | Isopentenyldiphosphate + trans,trans,cis-Geranylgeranyl diphosphate -> PPi + H+ + ditrans,dicis-Pentaprenyl diphosphate | cytosol | 2.5.1.-, 2.5.1.31 | GDHELL_02000 | -
rxn14333_c0: ditrans,dicis-pentaprenyl-diphosphate:isopentenyl-diphosphatepentaprenylcistransferase | Isopentenyldiphosphate + ditrans,dicis-Pentaprenyl diphosphate -> PPi + H+ + ditrans,tricis-Hexaprenyl diphosphate | cytosol | 2.5.1.-, 2.5.1.31 | GDHELL_02000 | -
rxn14334_c0: ditrans,tricis-hexaprenyl-diphosphate:isopentenyl-diphosphatehexaprenylcistransferase | Isopentenyldiphosphate + ditrans,tricis-Hexaprenyl diphosphate -> PPi + H+ + ditrans,tetracis-Heptaprenyl diphosphate | cytosol | 2.5.1.-, 2.5.1.31 | GDHELL_02000 | -
rxn14040_c0: ditrans,tetracis-heptaprenyl-diphosphate:isopentenyl-diphosphateheptaprenylcistransferase | Isopentenyldiphosphate + ditrans,tetracis-Heptaprenyl diphosphate -> PPi + H+ + ditrans,pentacis-Octaprenyl diphosphate | cytosol | 2.5.1.-, 2.5.1.31 | GDHELL_02000 | -
rxn14011_c0: ditrans,pentacis-octaprenyl-diphosphate:isopentenyl-diphosphateoctaprenylcistransferase | Isopentenyldiphosphate + ditrans,pentacis-Octaprenyl diphosphate -> PPi + H+ + ditrans,hexacis-Nonaprenyl diphosphate | cytosol | 2.5.1.-, 2.5.1.31 | GDHELL_02000 | -
rxn13957_c0: ditrans,hexacis-nonaprenyl-diphosphate:isopentenyl-diphosphatenonaprenylcistransferase | Isopentenyldiphosphate + ditrans,hexacis-Nonaprenyl diphosphate -> PPi + H+ + all trans Decaprenyl diphosphate | cytosol | 2.5.1.-, 2.5.1.31 | GDHELL_02000 | -
rxn05030_c0: di-trans,poly-cis-decaprenyl-diphosphate:isopentenyl-diphosphate undecaprenylcistransferase | Isopentenyldiphosphate + all trans Decaprenyl diphosphate -> PPi + H+ + Bactoprenyl diphosphate | cytosol | 2.5.1.-, 2.5.1.31 | GDHELL_02000 | -
rxn04132_c0: rxn04132 | H2O + 5-Hydroxyisourate -> CO2 + H+ + (R)-Allantoin | cytosol | - | - | -
rxn00064_c0: ATP aminohydrolase | H2O + ATP + H+ -> NH3 + ITP | cytosol | 3.5.4.18 | - | -
rxn04133_c0: rxn04133 | H2O + 5-Hydroxyisourate -> CO2 + H+ + Allantoin | cytosol | - | - | -
rxn08502_e0: enterobactin Fe(III) binding (spontaneous) | Enterobactin + fe3 <-> Fe-enterochlin | extracellular | - | - | -
rxn05293_c0: 2C-methyl-D-erythritol 2,4 cyclodiphosphate dehydratase | NADH + H+ + 2-C-methyl-D-erythritol2-4-cyclodiphosphate -> H2O + NAD + 1-Hydroxy-2-methyl-2-butenyl 4-diphosphate | cytosol | - | - | -
rxn05229_c0: NCAIR synthetase and NCAIR mutase | ATP + H2CO3 + AIR -> ADP + Phosphate + H+ + 5'-Phosphoribosyl-4-carboxy-5-aminoimidazole | cytosol | - | - | -
rxn12264_c0: glutaryl-coa dehydrogenase | FADH2 + Glutaconyl-1-CoA -> Glutaryl-CoA + FAD + H+ | cytosol | - | - | -
rxn10598_c0: sulfoethylcysteine synthase | NADH + H+ + 2-(sulfomethyl)thiazolidine-4-carboxylic acid -> NAD + sulfoethylcysteine | cytosol | - | - | -
rxn10499_c0: 7,8-didemethyl-8-hydroxy-5-deazariboflavin synthetase | H2O + 2 NADP + p-hydroxyphenylpyruvate + 4--1-D-Ribitylamino-5-aminouracil -> 7,8-didemethyl-8-hydroxy-5-deazariboflavin + 2 NADPH + NH3 + 2 H+ + Oxalate | cytosol | - | - | -
rxn05734_c0: aldehyde dehydrogenase (glyoxylate, NAD) | Oxalate + NADH + 2 H+ -> H2O + NAD + Glyoxalate | cytosol | - | - | -
rxn23589_c0: RXN-13329 | NH3 + Glyoxalate -> H2O + Iminoglycine | cytosol | - | - | -
rxn10436_c0: alpha-ketosubmerate:CoA ligase | Pimeloyl-CoA + Glycerate -> 2-oxooctanedioic acid + H2O + Acetyl-CoA | cytosol | - | - | -
rxn06673_c0: Acetyl-CoA:carbon-dioxide ligase (ADP-forming) | Acetyl-CoA + Carboxybiotin-carboxyl-carrier protein -> Malonyl-CoA + Holo-[carboxylase] | cytosol | 6.4.1.2 | (GDHELL_04415 or GDHELL_08705) and (GDHELL_04420 or GDHELL_08705) | -
rxn06672_c0: biotin-carboxyl-carrier-protein:carbon-dioxide ligase (ADP-forming) | ATP + H2CO3 + Holo-[carboxylase] -> ADP + Phosphate + H+ + Carboxybiotin-carboxyl-carrier protein | cytosol | 6.3.4.14 | GDHELL_04435 and GDHELL_04425 and GDHELL_04695 | -
rxn01133_c0: Acetyl-CoA:maltose O-acetyltransferase | Acetyl-CoA + Maltose -> CoA + Acetyl-maltose | cytosol | 2.3.1.79 | GDHELL_05685 or GDHELL_09155 | -
rxn10437_c0: alpha-ketosubmerate decarboxylase | H+ + 2-oxooctanedioic acid -> CO2 + 7-oxoheptanoic acid | cytosol | - | - | -
rxn10420_c0: 2-phospho-L-lactate synthase | GTP + L-Lactate -> GDP + H+ + 2-phospho-L-lactate | cytosol | - | - | -
rxn10567_c0: LPPG synthetase | 2-phospho-L-lactate + GTP -> lactyl-(2)-diphospho-(5')-guanosine + PPi | cytosol | - | - | -